A KEGG organism pathway
Organism: Bartonella quintana Toulouse (Prokaryotes > Bacteria > Alphaproteobacteria > Bartonella)
Derived from the reference map by orthology, which does not show that the pathway is active here.

## Genes
* nth (BQ00740): Endonuclease III [K10773; EC 3.2.2.-, 4.2.99.18]
* mutY (BQ03730): A/G-specific adenine glycosylase [K03575; EC 3.2.2.31]
* mutM (BQ02370): Formamidopyrimidine-DNA glycosylase [K10563; EC 3.2.2.23, 4.2.99.18]
* tag (BQ09600): DNA-3-methyladenine glycosylase I [K01246; EC 3.2.2.20]
* BQ04210: hypothetical protein [K21929; EC 3.2.2.27]
* BQ04050: DNA polymerase, bacteriophage type [K21929; EC 3.2.2.27]
* xthA2 (BQ12410): Exodeoxyribonuclease III [K01142; EC 3.1.11.2]
* xthA1 (BQ08290): Exodeoxyribonuclease III [K01142; EC 3.1.11.2]
* polA (BQ00060): DNA polymerase I [K02335; EC 2.7.7.7]
* recJ (BQ06620): Single-stranded-DNA-specific exonuclease [K07462; EC 3.1.-.-]
* ligA (BQ08760): DNA ligase [K01972; EC 6.5.1.2]

The pathway described above: Base excision repair - Bartonella quintana Toulouse
KEGG pathway bqu03410
Class: Genetic Information Processing > Replication and repair
